One subsystem of iYL1228 strain model KP9721, a genome-scale metabolic model of Klebsiella pneumoniae strain KP9721: 21 reactions and 23 genes.

- D-Erythrose 4-phosphate + H2O + Phosphoenolpyruvate -> 2-Dehydro-3-deoxy-D-arabino-heptonate 7-phosphate + Phosphate in the cytosol. 3-deoxy-D-arabino-heptulosonate 7-phosphate synthetase (EC 2.5.1.54), encoded by aroF [KPN_02923] or aroG [KPN_00758] or aroH [KPN_02162].
- 2-Dehydro-3-deoxy-D-arabino-heptonate 7-phosphate -> 3-Dehydroquinate + Phosphate in the cytosol. 3-dehydroquinate synthase (EC 4.2.3.4), encoded by aroB [KPN_03760].
- 3-Dehydroquinate -> 3-Dehydroshikimate + H2O in the cytosol. 3-dehydroquinate dehydratase, irreversible (EC 4.2.1.10), encoded by aroD [KPN_00073].
- 3-Dehydroshikimate + H+ + NADPH <-> NADP+ + Shikimate in the cytosol. Shikimate dehydrogenase (EC 1.1.1.25, 1.1.1.282), encoded by aroE [KPN_03682] or aroE [KPN_00075].
- ATP C10H12N5O13P3 + Shikimate -> ADP C10H12N5O10P2 + H+ + Shikimate 5-phosphate in the cytosol. Shikimate kinase (EC 2.7.1.71), encoded by aroK [KPN_03761] or aroL [KPN_00332].
- Phosphoenolpyruvate + Shikimate 5-phosphate <-> 5-O-(1-Carboxyvinyl)-3-phosphoshikimate + Phosphate in the cytosol. 3-phosphoshikimate 1-carboxyvinyltransferase (EC 2.5.1.19), encoded by aroA [KPN_00936].
- 5-O-(1-Carboxyvinyl)-3-phosphoshikimate -> Chorismate + Phosphate in the cytosol. Chorismate synthase (EC 4.2.3.5), encoded by aroC [KPN_02719].
- Chorismate + L-Glutamine -> Anthranilate + L-Glutamate + H+ + Pyruvate in the cytosol. Anthranilate synthase (EC 4.1.3.27), encoded by trpD [KPN_01256] and trpE [KPN_01257].
- Acetyl-CoA + Anthranilate -> N-Acetylanthranilate + CoA in the cytosol. Acetyl-CoA:anthranilate acetyltransferase, encoded by nhoA [KPN_01884].
- Anthranilate + 5-Phospho-alpha-D-ribose 1-diphosphate -> Diphosphate + N-(5-Phospho-D-ribosyl)anthranilate in the cytosol. Anthranilate phosphoribosyltransferase (EC 2.4.2.18), encoded by trpD [KPN_01256].
- N-(5-Phospho-D-ribosyl)anthranilate -> 1-(2-Carboxyphenylamino)-1-deoxy-D-ribulose 5-phosphate in the cytosol. Phosphoribosylanthranilate isomerase (irreversible) (EC 5.3.1.24), encoded by trpC [KPN_01255].
- 1-(2-Carboxyphenylamino)-1-deoxy-D-ribulose 5-phosphate + H+ -> C'-(3-Indolyl)-glycerol 3-phosphate + CO2 + H2O in the cytosol. Indole-3-glycerol-phosphate synthase (EC 4.1.1.48), encoded by trpC [KPN_01255].
- C'-(3-Indolyl)-glycerol 3-phosphate + L-Serine -> Glyceraldehyde 3-phosphate + H2O + L-Tryptophan in the cytosol. Tryptophan synthase (indoleglycerol phosphate) (EC 4.2.1.20), encoded by trpB [KPN_01254] and trpA [KPN_01253].
- C'-(3-Indolyl)-glycerol 3-phosphate -> Glyceraldehyde 3-phosphate + Indole in the cytosol. Tryptophan synthase (indoleglycerol phosphate) (EC 4.1.2.8, 4.2.1.20), encoded by trpB [KPN_01254] and trpA [KPN_01253].
- Indole + L-Serine -> H2O + L-Tryptophan in the cytosol. Tryptophan synthase (indole) (EC 4.2.1.122, 4.2.1.20), encoded by trpB [KPN_01254] and trpA [KPN_01253].
- 2-Oxoglutarate + L-Phenylalanine <-> L-Glutamate + Phenylpyruvate in the cytosol. Phenylalanine transaminase (EC 2.6.1.1, 2.6.1.5, 2.6.1.57), encoded by ybdL [KPN_00645] or aspC [KPN_00955] or tyrB [KPN_04441] or ilvE [KPN_04269].
- 2-Oxoglutarate + L-Tyrosine <-> 3-(4-Hydroxyphenyl)pyruvate + L-Glutamate in the cytosol. Tyrosine transaminase (EC 2.6.1.1, 2.6.1.5, 2.6.1.57), encoded by tyrB [KPN_04441] or ybdL [KPN_00645] or aspC [KPN_00955].
- Chorismate -> Prephenate in the cytosol. Chorismate mutase (EC 5.4.99.5), encoded by pheA [KPN_02920] or tyrA [KPN_02922].
- NAD+ + Prephenate -> 3-(4-Hydroxyphenyl)pyruvate + CO2 + NADH in the cytosol. Prephenate dehydrogenase (EC 1.3.1.12), encoded by tyrA [KPN_02922].
- H+ + Prephenate -> CO2 + H2O + Phenylpyruvate in the cytosol. Prephenate dehydratase (EC 4.2.1.51, 4.2.1.91), encoded by pheA [KPN_02920].
- H2O + Phosphotyrosine -> Phosphate + L-Tyrosine in the periplasm. Phospho-L-tyrosine phosphatase (periplasmic), encoded by aphA [KPN_04442].

Subsystem: Tyrosine, Tryptophan, and Phenylalanine Metabolism